Pathway: Glyoxylate and dicarboxylate metabolism - Nitratidesulfovibrio vulgaris RCH1
KEGG pathway dvg00630
Organism: Nitratidesulfovibrio vulgaris RCH1 (Prokaryotes > Bacteria > Thermodesulfobacteriota > Nitratidesulfovibrio)
Genes are placed on KEGG's reference pathway by orthology. The organism may not use every step.
Class: Metabolism > Carbohydrate metabolism

Reactions
  2-Phosphoglycolate => Glycolate. 2-Phosphoglycolate + H2O <=> Glycolate + Orthophosphate (R01334, EC 3.1.3.18). Catalysed by phosphoglycolate phosphatase: Deval_1253, Deval_0156.
  Glycolate + Oxygen <=> Glyoxylate + Hydrogen peroxide (R00475, EC 1.1.3.15). Catalysed by glycolate dehydrogenase FAD-linked subunit: Deval_2798, Deval_0759; glycolate dehydrogenase iron-sulfur subunit: Deval_2799.
  Hydrogen peroxide => Oxygen. 2 Hydrogen peroxide <=> Oxygen + 2 H2O (R00009, EC 1.11.1.6). Catalysed by catalase: Deval_3185.
  Glyoxylate + L-Glutamate => 2-Oxoglutarate + Glycine. Glycine + 2-Oxoglutarate <=> Glyoxylate + L-Glutamate (R00372, EC 2.6.1.44). Catalysed by alanine-glyoxylate transaminase / serine-glyoxylate transaminase / serine-pyruvate transaminase: Deval_2883.
  Glyoxylate => Glycine. L-Alanine + Glyoxylate <=> Pyruvate + Glycine (R00369, EC 2.6.1.44). Catalysed by alanine-glyoxylate transaminase / serine-glyoxylate transaminase / serine-pyruvate transaminase: Deval_2883.
  Glycine => L-Serine. 5,10-Methylenetetrahydrofolate + Glycine + H2O <=> Tetrahydrofolate + L-Serine (R00945, EC 2.1.2.1). Catalysed by glycine hydroxymethyltransferase: Deval_1111.
  L-Serine + Glyoxylate <=> Hydroxypyruvate + Glycine (R00588, EC 2.6.1.45). Catalysed by alanine-glyoxylate transaminase / serine-glyoxylate transaminase / serine-pyruvate transaminase: Deval_2883.
  Hydroxypyruvate => D-Glycerate. D-Glycerate + NAD+ <=> Hydroxypyruvate + NADH + H+ (R01388, EC 1.1.1.29). Catalysed by glycerate dehydrogenase: Deval_1873.
  Glycine => Ammonia. Glycine + Tetrahydrofolate + NAD+ <=> 5,10-Methylenetetrahydrofolate + Ammonia + CO2 + NADH + H+ (R01221, EC 1.4.1.27). Catalysed by glycine cleavage system P protein (glycine dehydrogenase) subunit 1: Deval_1862; glycine cleavage system P protein (glycine dehydrogenase) subunit 2: Deval_1863; dihydrolipoyl dehydrogenase: Deval_1864; glycine cleavage system T protein (aminomethyltransferase): Deval_1608; glycine cleavage system H protein: Deval_1861.
  Citrate <=> cis-Aconitate. Citrate <=> cis-Aconitate + H2O (R01325, EC 4.2.1.3). Catalysed by aconitate hydratase: Deval_0982.
  cis-Aconitate <=> Isocitrate. Isocitrate <=> cis-Aconitate + H2O (R01900, EC 4.2.1.3). Catalysed by aconitate hydratase: Deval_0982.
  (S)-Malate <=> Glyoxylate. (S)-Malate + CoA <=> Acetyl-CoA + H2O + Glyoxylate (R00472, EC 2.3.3.9). Catalysed by malate synthase: Deval_0645.
  Formate <=> CO2. Formate + NAD+ <=> H+ + CO2 + NADH (R00519, EC 1.17.1.9). Catalysed by formate dehydrogenase major subunit: Deval_0538, Deval_0539, Deval_2288, Deval_2598; formate dehydrogenase iron-sulfur subunit: Deval_0540, Deval_2287, Deval_2597, Deval_0493.
  Glycolate => Glyoxylate. Glycolate + Acceptor <=> Glyoxylate + Reduced acceptor (R00476, EC 1.1.99.14). Catalysed by glycolate dehydrogenase FAD-linked subunit: Deval_2798, Deval_0759; glycolate dehydrogenase iron-sulfur subunit: Deval_2799.
  Glycolate <=> Glyoxylate. Glycolate + NAD+ <=> Glyoxylate + NADH + H+ (R00717, EC 1.1.1.29). Catalysed by glycerate dehydrogenase: Deval_1873.
  L-Glutamate => L-Glutamine. ATP + L-Glutamate + Ammonia <=> ADP + Orthophosphate + L-Glutamine (R00253, EC 6.3.1.2). Catalysed by glutamine synthetase: Deval_1159, Deval_0030.
  D-Glycerate => 2-Phospho-D-glycerate. D-Glycerate + ATP <=> 2-Phospho-D-glycerate + ADP (R08572, EC 2.7.1.165). Catalysed by glycerate 2-kinase: Deval_0706.
  Acetate => Acetyl-CoA. ATP + Acetate + CoA <=> AMP + Diphosphate + Acetyl-CoA (R00235, EC 6.2.1.1). Catalysed by acetyl-CoA synthetase: Deval_0689, Deval_2095, Deval_2742.
  N-Formylderivatives => Formate. Formamide + H2O <=> Formate + Ammonia (R00524, EC 3.5.1.49). Catalysed by formamidase: Deval_1077.
  N-Formylderivatives => Formate. 10-Formyltetrahydrofolate + H2O <=> Formate + Tetrahydrofolate (R00944, EC 3.5.1.10). Catalysed by formyltetrahydrofolate deformylase: Deval_1754.

Modules complete in this genome
  Glycine cleavage system (M00621)
